One subsystem of Path2Models BMID000000140772, a genome-scale metabolic model of Salmonella newport (strain SL254): 4 reactions and 6 genes.
The model assigns no subsystems; reactions are grouped by the KEGG pathway of their KEGG reaction, so a group may be only a fragment of its pathway. Arrows are two-way because the pipeline did not curate directions.

1. Phosphonoacetate phosphonohydrolase, EC 3.11.1.2
   H2O + hydrogen phosphonatoacetate(2-) ⇌ H(+) + acetate + phosphate  (intracellular)
   Genes: SNSL254_A4635

2. acetyl-CoA:demethylphosphinothricin N-acetyltransferase, EC 2.3.1.-
   H(+) + CoA + N-acetyl demethylphosphinothricin ⇌ acetyl-CoA(4-) + demethyl-phosphinothricin  (intracellular)
   Genes: SNSL254_A1705

3. (2-Aminoethyl)phosphonate:pyruvate aminotransferase, EC 2.6.1.37
   (2-aminoethyl)phosphonic acid zwitterion + pyruvate ⇌ L-alanine zwitterion + phosphonoacetaldehyde  (intracellular)
   Genes: SNSL254_A0478 or MetaCyc_GH9O_3144_MONOMER

4. 2-Phosphonoacetaldehyde phosphonohydrolase, EC 3.11.1.1
   H2O + phosphonoacetaldehyde ⇌ H(+) + acetaldehyde + phosphate  (intracellular)
   Genes: SNSL254_A0479 or MetaCyc_GH9O_3143_MONOMER

Genes: SNSL254_A4635, SNSL254_A0479, MetaCyc_GH9O_3143_MONOMER, SNSL254_A1705, SNSL254_A0478, MetaCyc_GH9O_3144_MONOMER

Subsystem: Phosphonate and phosphinate metabolism